blankName (saracardoso/Metabolic_Models): Glucocorticoid biosynthesis
Organism: Homo sapiens
11 reactions and 8 genes.

1. MAR01979, EC 1.1.1.145
   NAD+ + pregnenolone => H+ + NADH + pregn-5-ene-3,20-dione  (cytosol)
   Genes: HSD3B1 or HSD3B2
   Evidence: PMID 2243100, 2770297, 1944309, 12832414
   Rhea 43925, 43924; KEGG R02216; MetaNetX MNXR123732 Closed in the default model.

2. MAR01980, EC 5.3.3.1
   pregn-5-ene-3,20-dione => progesterone  (cytosol)
   Genes: HSD3B1 or HSD3B2
   Evidence: PMID 2243100, 2770297, 1944309, 12832414
   Rhea 43929, 43928; MetaNetX MNXR123733 Closed in the default model.

3. MAR01981, EC 1.14.99.9
   H+ + NADPH + O2 + progesterone => 17alpha-hydroxyprogesterone + H2O + NADP+  (cytosol)
   Genes: CYP17A1
   Evidence: PMID 10406467
   MetaNetX MNXR124743 Closed in the default model.

4. MAR01985, EC 1.14.99.-
   17alpha-hydroxyprogesterone + NADPH + O2 => 4-androstene-3,17-dione + acetate + H2O + NADP+  (cytosol)
   Genes: CYP17A1 or BCO2
   Evidence: PMID 7578007, 10049998, 10049998, 7578007
   KEGG R08206; MetaNetX MNXR102258

5. MAR01988, EC 1.14.99.10
   17alpha-hydroxyprogesterone + H+ + NADPH + O2 => 11-deoxycortisol + H2O + NADP+  (cytosol)
   Genes: CYP21A2
   Evidence: PMID 3487786, 3038528
   MetaNetX MNXR124767 Closed in the default model.

6. MAR01987, EC 1.14.99.-
   17alpha-hydroxyprogesterone + NADPH + O2 => 4-androstene-3,17-dione + acetate + H2O + NADP+  (endoplasmic reticulum)
   Genes: CYP17A1 or BCO2
   Evidence: PMID 7578007, 10049998, 10049998, 7578007
   KEGG R08206 Closed in the default model.

7. MAR01995, EC 1.14.15.4
   11-deoxycortisol + H+ + NADPH + O2 => cortisol + H2O + NADP+  (mitochondria)
   Genes: CYP11B1 or CYP11B2
   Evidence: PMID 2592361, 1741400, 9536209
   KEGG R02843; MetaNetX MNXR107770, MNXR124769 Closed in the default model.

8. MAR02000, EC 1.14.15.4, 1.14.99.-
   cortisol + H+ + 2 NADPH + O2 => 11beta-hydroxyandrost-4-ene-3,17-dione + acetate + 2 H2O + 2 NADP+  (mitochondria)
   Genes: CYP17A1 or CYP11B1 or CYP11B2 or BCO2
   Evidence: PMID 10049998
   MetaNetX MNXR103723

9. MAR01996, EC 1.1.1.146
   cortisol + NADP+ => cortisone + H+ + NADPH  (cytosol)
   Genes: HSD11B1
   Evidence: PMID 1885595
   KEGG R02836; MetaNetX MNXR107764 Closed in the default model.

10. MAR01999, EC 1.14.15.4, 1.14.99.9
   cortisol + H+ + 2 NADPH + O2 => 11beta-hydroxyandrost-4-ene-3,17-dione + acetate + 2 H2O + 2 NADP+  (cytosol)
   Genes: CYP17A1 or CYP11B1 or CYP11B2 or BCO2
   Evidence: PMID 10049998
   MetaNetX MNXR103723

11. MAR02001, EC 1.14.15.4, 1.14.99.-
   cortisol + H+ + 2 NADPH + O2 => 11beta-hydroxyandrost-4-ene-3,17-dione + acetate + 2 H2O + 2 NADP+  (endoplasmic reticulum)
   Genes: CYP17A1 or CYP11B1 or CYP11B2 or BCO2
   Evidence: PMID 10049998
   MetaNetX MNXR103724 Closed in the default model.

Genes: HSD3B1, HSD3B2, CYP17A1, BCO2, CYP21A2, CYP11B1, CYP11B2, HSD11B1